2-Oxocarboxylic acid metabolism - Candidatus Nitrososphaera gargensis
KEGG pathway nga01210
Organism: Candidatus Nitrososphaera gargensis (Prokaryotes > Archaea > Nitrososphaerota > Nitrososphaera)
Genes are placed on KEGG's reference pathway by orthology. The organism may not use every step.
Class: Pathway map

2-Oxocarboxylic acids, also called 2-oxo acids and alpha-keto acids, are the most elementary set of metabolites that includes pyruvate (2-oxopropanoate), 2-oxobutanoate, oxaloacetate (2-oxosuccinate) and 2-oxoglutarate. This diagram illustrates the architecture of chain extension and modification reaction modules for 2-oxocarboxylic acids. The chain extension module RM001 is a tricarboxylic pathway where acetyl-CoA derived carbon is used to extend the chain length by one. The chain modification modules RM002 (including RM032) and RM033, together with a reductive amination step (RC00006 or RC00036), generate basic and branched-chain amino acids, respectively. The modification module RM030 is used in the biosynthesis of glucosinolates, a class of plant secondary metabolites, for conversion to oxime followed by addition of thio-glucose moiety. Furthermore, the chain extension from 2-oxoadipate to 2-oxosuberate is followed by coenzyme B biosynthesis in methonogenic archaea.

Valine/isoleucine biosynthesis, pyruvate => valine / 2-oxobutanoate => isoleucine (module M00019, complete in this genome)
1. Pyruvate => (S)-2-Acetolactate. (S)-2-Acetolactate + CO2 <=> 2 Pyruvate (R00226, EC 2.2.1.6). Catalysed by acetolactate synthase I/II/III large subunit: ilvB (Ngar_c22400); acetolactate synthase I/III small subunit: ilvH (Ngar_c22410).
2. (S)-2-Acetolactate <=> 3-Hydroxy-3-methyl-2-oxobutanoic acid (R05071, EC 1.1.1.86). Catalysed by ketol-acid reductoisomerase: ilvC (Ngar_c24950).
3. 3-Hydroxy-3-methyl-2-oxobutanoic acid => (R)-2,3-Dihydroxy-3-methylbutanoate. (R)-2,3-Dihydroxy-3-methylbutanoate + NADP+ <=> 3-Hydroxy-3-methyl-2-oxobutanoic acid + NADPH + H+ (R04440, EC 1.1.1.86). Catalysed by ketol-acid reductoisomerase: ilvC.
* Alternative to steps 2-3: (S)-2-Acetolactate => (R)-2,3-Dihydroxy-3-methylbutanoate. (R)-2,3-Dihydroxy-3-methylbutanoate + NADP+ <=> (S)-2-Acetolactate + NADPH + H+ (R04439, EC 1.1.1.86). Catalysed by ketol-acid reductoisomerase: ilvC.
4. (R)-2,3-Dihydroxy-3-methylbutanoate => 3-Methyl-2-oxobutanoic acid. (R)-2,3-Dihydroxy-3-methylbutanoate <=> 3-Methyl-2-oxobutanoic acid + H2O (R04441, EC 4.2.1.9). Catalysed by dihydroxy-acid dehydratase: ilvD (Ngar_c17640).
5. 3-Methyl-2-oxobutanoic acid <=> L-Valine. L-Valine + 2-Oxoglutarate <=> 3-Methyl-2-oxobutanoic acid + L-Glutamate (R01214, EC 2.6.1.42). Catalysed by branched-chain amino acid aminotransferase: ilvE1 (Ngar_c21070), ilvE2 (Ngar_c33860).
6. New starting compound: 2-Oxobutanoate => (S)-2-Aceto-2-hydroxybutanoate. Pyruvate + 2-Oxobutanoate <=> (S)-2-Aceto-2-hydroxybutanoate + CO2 (R08648, EC 2.2.1.6). Catalysed by acetolactate synthase I/II/III large subunit: ilvB; acetolactate synthase I/III small subunit: ilvH.
7. (S)-2-Aceto-2-hydroxybutanoate <=> (R)-3-Hydroxy-3-methyl-2-oxopentanoate (R05069, EC 1.1.1.86). Catalysed by ketol-acid reductoisomerase: ilvC.
8. (R)-3-Hydroxy-3-methyl-2-oxopentanoate => (R)-2,3-Dihydroxy-3-methylpentanoate. (R)-2,3-Dihydroxy-3-methylpentanoate + NADP+ <=> (R)-3-Hydroxy-3-methyl-2-oxopentanoate + NADPH + H+ (R05068, EC 1.1.1.86). Catalysed by ketol-acid reductoisomerase: ilvC.
9. (R)-2,3-Dihydroxy-3-methylpentanoate => (S)-3-Methyl-2-oxopentanoic acid. (R)-2,3-Dihydroxy-3-methylpentanoate <=> (S)-3-Methyl-2-oxopentanoic acid + H2O (R05070, EC 4.2.1.9). Catalysed by dihydroxy-acid dehydratase: ilvD.
10. (S)-3-Methyl-2-oxopentanoic acid <=> L-Isoleucine. L-Isoleucine + 2-Oxoglutarate <=> (S)-3-Methyl-2-oxopentanoic acid + L-Glutamate (R02199, EC 2.6.1.42). Catalysed by branched-chain amino acid aminotransferase: ilvE1, ilvE2.

Lysine biosynthesis, mediated by LysW, 2-aminoadipate => lysine (module M00031, complete in this genome)
1. L-2-Aminoadipate => LysW-gamma-L-alpha-aminoadipate. L-2-Aminoadipate + alpha-Aminoadipate carrier protein LysW + ATP <=> LysW-gamma-L-alpha-aminoadipate + ADP + Orthophosphate (R09775, EC 6.3.2.43). Catalysed by [lysine-biosynthesis-protein LysW]---L-2-aminoadipate ligase: lysX1 (Ngar_c14560), lysX2 (Ngar_c29970).
2. LysW-gamma-L-alpha-aminoadipate => LysW-gamma-L-alpha-aminoadipyl 6-phosphate. LysW-gamma-L-alpha-aminoadipate + ATP <=> LysW-gamma-L-alpha-aminoadipyl 6-phosphate + ADP (R09776, EC 2.7.2.17). Catalysed by [amino group carrier protein]-L-2-aminoadipate/L-glutamate 6-kinase: argB (Ngar_c29950).
3. LysW-gamma-L-alpha-aminoadipyl 6-phosphate => LysW-gamma-L-alpha-aminoadipate 6-semialdehyde. LysW-gamma-L-alpha-aminoadipyl 6-phosphate + NADPH + H+ <=> LysW-gamma-L-alpha-aminoadipate 6-semialdehyde + NADP+ + Orthophosphate (R09777, EC 1.2.1.103). Catalysed by [amino group carrier protein]-6-phospho-L-2-aminoadipate/5-phospho-L-glutamate reductase: argC (Ngar_c29960).
4. LysW-gamma-L-alpha-aminoadipate 6-semialdehyde => LysW-gamma-L-lysine. LysW-gamma-L-alpha-aminoadipate 6-semialdehyde + L-Glutamate <=> LysW-gamma-L-lysine + 2-Oxoglutarate (R09778, EC 2.6.1.118). Catalysed by [amino-group carrier protein]-gamma-(L-lysyl/L-ornithyl)-L-glutamate aminotransferase: argD2 (Ngar_c29940).
5. LysW-gamma-L-lysine => L-Lysine. LysW-gamma-L-lysine + H2O <=> L-Lysine + alpha-Aminoadipate carrier protein LysW (R09779, EC 3.5.1.130). Catalysed by [amino group carrier protein]-lysine/ornithine hydrolase: lysK (Ngar_c14550).

Citrate cycle, first carbon oxidation, oxaloacetate => 2-oxoglutarate (module M00010, complete in this genome)
1. Oxaloacetate + Acetyl-CoA => Citrate. Citrate + CoA <=> Acetyl-CoA + H2O + Oxaloacetate (R00351, EC 2.3.3.5). Catalysed by 2-methylcitrate synthase: gltA (Ngar_c03720).
2. Citrate => Isocitrate. Citrate <=> cis-Aconitate + H2O (R01325, EC 4.2.1.3). Catalysed by aconitate hydratase: aco (Ngar_c28500). Then: Isocitrate <=> cis-Aconitate + H2O (R01900, EC 4.2.1.3). Catalysed by aconitate hydratase: aco. Alternatively: Citrate <=> Isocitrate (R01324, EC 4.2.1.3). Catalysed by aconitate hydratase: aco.
3. Isocitrate => 2-Oxoglutarate. Isocitrate + NAD+ <=> 2-Oxoglutarate + CO2 + NADH + H+ (R00709, EC 1.1.1.41). Catalysed by isocitrate dehydrogenase (NAD+): icd (Ngar_c25160).

Leucine biosynthesis, 2-oxoisovalerate => 2-oxoisocaproate (module M00432, complete in this genome)
1. 3-Methyl-2-oxobutanoic acid + Acetyl-CoA => alpha-Isopropylmalate. alpha-Isopropylmalate + CoA <=> Acetyl-CoA + 3-Methyl-2-oxobutanoic acid + H2O (R01213, EC 2.3.3.13). Catalysed by 2-isopropylmalate synthase: leuA (Ngar_c22420).
2. alpha-Isopropylmalate => (2R,3S)-3-Isopropylmalate. alpha-Isopropylmalate <=> 2-Isopropylmaleate + H2O (R03968, EC 4.2.1.33). Catalysed by 3-isopropylmalate/(R)-2-methylmalate dehydratase large subunit: leuC1 (Ngar_c14750), leuC2 (Ngar_c24550); 3-isopropylmalate/(R)-2-methylmalate dehydratase small subunit: leuD1 (Ngar_c14760), leuD2 (Ngar_c24540). Then: (2R,3S)-3-Isopropylmalate <=> 2-Isopropylmaleate + H2O (R04001, EC 4.2.1.33). Catalysed by 3-isopropylmalate/(R)-2-methylmalate dehydratase large subunit: leuC1, leuC2; 3-isopropylmalate/(R)-2-methylmalate dehydratase small subunit: leuD1, leuD2.
3. (2R,3S)-3-Isopropylmalate => 4-Methyl-2-oxopentanoate. (2R,3S)-3-Isopropylmalate + NAD+ <=> (2S)-2-Isopropyl-3-oxosuccinate + NADH + H+ (R04426, EC 1.1.1.85). Catalysed by 3-isopropylmalate dehydrogenase: leuB (Ngar_c22430). Then: 4-Methyl-2-oxopentanoate + CO2 <=> (2S)-2-Isopropyl-3-oxosuccinate (R01652). Non-enzymatic.

Ornithine biosynthesis, mediated by LysW, glutamate => ornithine (module M00763, partly present)
1. L-Glutamate => LysW-L-glutamate. Reaction R10929. No gene is listed for this step.
2. LysW-L-glutamate => LysW-L-glutamyl 5-phosphate. LysW-L-glutamate + ATP <=> LysW-L-glutamyl 5-phosphate + ADP (R10930, EC 2.7.2.19). Catalysed by [amino group carrier protein]-L-2-aminoadipate/L-glutamate 6-kinase: argB.
3. LysW-L-glutamyl 5-phosphate => LysW-L-glutamate 5-semialdehyde. LysW-L-glutamyl 5-phosphate + NADPH + H+ <=> LysW-L-glutamate 5-semialdehyde + NADP+ + Orthophosphate (R10931, EC 1.2.1.106). Catalysed by [amino group carrier protein]-6-phospho-L-2-aminoadipate/5-phospho-L-glutamate reductase: argC.
4. LysW-L-glutamate 5-semialdehyde => LysW-L-ornithine. LysW-L-glutamate 5-semialdehyde + L-Glutamate <=> LysW-L-ornithine + 2-Oxoglutarate (R10932, EC 2.6.1.-). Catalysed by [amino-group carrier protein]-gamma-(L-lysyl/L-ornithyl)-L-glutamate aminotransferase: argD2.
5. LysW-L-ornithine => L-Ornithine. LysW-L-ornithine + H2O <=> L-Ornithine + alpha-Aminoadipate carrier protein LysW (R10933, EC 3.5.1.132). Catalysed by [amino group carrier protein]-lysine/ornithine hydrolase: lysK.

Isoleucine biosynthesis, pyruvate => 2-oxobutanoate (module M00535, partly present)
1. Pyruvate => (R)-2-Methylmalate. Reaction R07399. No gene is listed for this step.
2. (R)-2-Methylmalate => 2-Methylmaleate. (R)-2-Methylmalate <=> 2-Methylmaleate + H2O (R03896, EC 4.2.1.35). Catalysed by 3-isopropylmalate/(R)-2-methylmalate dehydratase large subunit: leuC1, leuC2; 3-isopropylmalate/(R)-2-methylmalate dehydratase small subunit: leuD1, leuD2.
3. 2-Methylmaleate => D-erythro-3-Methylmalate. 2-Methylmaleate + H2O <=> D-erythro-3-Methylmalate (R03898, EC 4.2.1.35). Catalysed by 3-isopropylmalate/(R)-2-methylmalate dehydratase large subunit: leuC1, leuC2; 3-isopropylmalate/(R)-2-methylmalate dehydratase small subunit: leuD1, leuD2.
4. D-erythro-3-Methylmalate => 2-Oxobutanoate. 2-Oxobutanoate + CO2 + NADH + H+ <=> D-erythro-3-Methylmalate + NAD+ (R00994, EC 1.1.1.85). Catalysed by 3-isopropylmalate dehydrogenase: leuB.

Further reactions
* L-Aspartate => 4-Phospho-L-aspartate. ATP + L-Aspartate <=> ADP + 4-Phospho-L-aspartate (R00480, EC 2.7.2.4). Catalysed by aspartate kinase: thrA (Ngar_c25250), Ngar_c33870.
* 4-Phospho-L-aspartate => L-Aspartate 4-semialdehyde. L-Aspartate 4-semialdehyde + Orthophosphate + NADP+ <=> 4-Phospho-L-aspartate + NADPH + H+ (R02291, EC 1.2.1.11). Catalysed by aspartate-semialdehyde dehydrogenase: asd (Ngar_c01110).
* Links 2-Oxoglutarate + L-Phenylalanine and L-Glutamate + Phenylpyruvate. L-Phenylalanine + 2-Oxoglutarate <=> Phenylpyruvate + L-Glutamate (R00694, EC 2.6.1.1). Catalysed by aspartate aminotransferase: aspC (Ngar_c16330).
* Links 2-Oxoglutarate + L-Tyrosine and L-Glutamate + 3-(4-Hydroxyphenyl)pyruvate. L-Tyrosine + 2-Oxoglutarate <=> 3-(4-Hydroxyphenyl)pyruvate + L-Glutamate (R00734, EC 2.6.1.1). Catalysed by aspartate aminotransferase: aspC.
* 2-Oxoglutarate => Succinyl-CoA. 2 Reduced ferredoxin + Succinyl-CoA + CO2 + 2 H+ <=> 2 Oxidized ferredoxin + 2-Oxoglutarate + CoA (R01197, EC 1.2.7.11, 1.2.7.3). Catalysed by 2-oxoglutarate/2-oxoacid ferredoxin oxidoreductase subunit alpha: korA (Ngar_c28550); 2-oxoglutarate/2-oxoacid ferredoxin oxidoreductase subunit beta: korB (Ngar_c28560).
* Pyruvate => Acetyl-CoA. 2 Reduced ferredoxin + Acetyl-CoA + CO2 + 2 H+ <=> 2 Oxidized ferredoxin + Pyruvate + CoA (R01196, EC 1.2.7.11). Catalysed by 2-oxoglutarate/2-oxoacid ferredoxin oxidoreductase subunit alpha: korA; 2-oxoglutarate/2-oxoacid ferredoxin oxidoreductase subunit beta: korB.
* 2-Oxobutanoate <=> (S)-2-Aminobutanoate. (S)-2-Aminobutanoate + 2-Oxoglutarate <=> 2-Oxobutanoate + L-Glutamate (R10991, EC 2.6.1.42). Catalysed by branched-chain amino acid aminotransferase: ilvE1, ilvE2.
* Oxaloacetate <=> L-Aspartate. L-Aspartate + 2-Oxoglutarate <=> Oxaloacetate + L-Glutamate (R00355, EC 2.6.1.1). Catalysed by aspartate aminotransferase: aspC.
* alpha-Isopropylmalate => (2R,3S)-3-Isopropylmalate. (2R,3S)-3-Isopropylmalate <=> alpha-Isopropylmalate (R10170, EC 4.2.1.33). Catalysed by 3-isopropylmalate/(R)-2-methylmalate dehydratase large subunit: leuC1, leuC2; 3-isopropylmalate/(R)-2-methylmalate dehydratase small subunit: leuD1, leuD2.
* (2R,3S)-3-Isopropylmalate => 4-Methyl-2-oxopentanoate. (2R,3S)-3-Isopropylmalate + NAD+ <=> 4-Methyl-2-oxopentanoate + CO2 + NADH + H+ (R10052, EC 1.1.1.85). Catalysed by 3-isopropylmalate dehydrogenase: leuB.
* 4-Methyl-2-oxopentanoate <=> L-Leucine. L-Leucine + 2-Oxoglutarate <=> 4-Methyl-2-oxopentanoate + L-Glutamate (R01090, EC 2.6.1.42). Catalysed by branched-chain amino acid aminotransferase: ilvE1, ilvE2.
* 2-(2'-Methylthio)ethylmalic acid <=> 3-(2'-Methylthio)ethylmalic acid (R08620, EC 4.2.1.170). Catalysed by 3-isopropylmalate/(R)-2-methylmalate dehydratase large subunit: leuC1, leuC2.
* Links 2-Oxo-5-methylthiopentanoic acid and Homomethionine. 2-Oxo-5-methylthiopentanoic acid + L-Amino acid <=> Homomethionine + 2-Oxo acid (R08622, EC 2.6.1.-). Catalysed by branched-chain amino acid aminotransferase: ilvE1, ilvE2.
* 2-(3'-Methylthio)propylmalic acid <=> 3-(3'-Methylthio)propylmalic acid (R08624, EC 4.2.1.170). Catalysed by 3-isopropylmalate/(R)-2-methylmalate dehydratase large subunit: leuC1, leuC2.
* Links 2-Oxo-6-methylthiohexanoic acid and Dihomomethionine. 2-Oxo-6-methylthiohexanoic acid + L-Amino acid <=> Dihomomethionine + 2-Oxo acid (R08626, EC 2.6.1.-). Catalysed by branched-chain amino acid aminotransferase: ilvE1, ilvE2.
* 2-(4'-Methylthio)butylmalic acid <=> 3-(4'-Methylthio)butylmalic acid (R08628, EC 4.2.1.170). Catalysed by 3-isopropylmalate/(R)-2-methylmalate dehydratase large subunit: leuC1, leuC2.
* 2-(5'-Methylthio)pentylmalic acid <=> 3-(5'-Methylthio)pentylmalic acid (R08634, EC 4.2.1.170). Catalysed by 3-isopropylmalate/(R)-2-methylmalate dehydratase large subunit: leuC1, leuC2.
* 2-(6'-Methylthio)hexylmalic acid <=> 3-(6'-Methylthio)hexylmalic acid (R08641, EC 4.2.1.170). Catalysed by 3-isopropylmalate/(R)-2-methylmalate dehydratase large subunit: leuC1, leuC2.
* 2-(7'-Methylthio)heptylmalic acid <=> 3-(7'-Methylthio)heptylmalic acid (R08645, EC 4.2.1.170). Catalysed by 3-isopropylmalate/(R)-2-methylmalate dehydratase large subunit: leuC1, leuC2.

Modules complete in this genome
* Valine/isoleucine biosynthesis, pyruvate => valine / 2-oxobutanoate => isoleucine (M00019)
* Lysine biosynthesis, mediated by LysW, 2-aminoadipate => lysine (M00031)
* Citrate cycle, first carbon oxidation, oxaloacetate => 2-oxoglutarate (M00010)
* Leucine biosynthesis, 2-oxoisovalerate => 2-oxoisocaproate (M00432)
